# Toluene degradation - Labrenzia sp. PHM005
KEGG pathway labp00623
Organism: Labrenzia sp. PHM005 (Prokaryotes > Bacteria > Alphaproteobacteria > Labrenzia)
Projected from a reference pathway through KEGG orthologs, so not all of it need apply to this organism.
Class: Metabolism > Xenobiotics biodegradation and metabolism

Reactions:
- 3-Chloro-2-methyldienelactone => 3-Chloro-2-methylmaleylacetate. 3-Chloro-2-methyldienelactone + H2O <=> 3-Chloro-2-methylmaleylacetate (R09220, EC 3.1.1.45). Catalysed by carboxymethylenebutenolidase: FJ695_25810.
- 2-Chloro-5-methyl-cis-dienelactone => 2-Chloro-5-methylmaleylacetate. 2-Chloro-5-methyl-cis-dienelactone + H2O <=> 2-Chloro-5-methylmaleylacetate (R09222, EC 3.1.1.45). Catalysed by carboxymethylenebutenolidase: FJ695_25810.
